iCR744 (opencobra/m_model_collection): Glycolysis / Gluconeogenesis
Organism: an organism or community that the file does not name
16 reactions and 20 genes.
The model file names no subsystems; reactions are grouped by the subsystem or pathway that their identifiers have in BiGG, VMH, KEGG or MetaCyc, so a group may be only a fragment of its pathway.

- g6p ⇌ f6p in the cytoplasm. glucose-6-phosphate isomerase (EC 5.3.1.9), encoded by Rfer_1127.
- atp + f6p → h + adp + fdp in the cytoplasm. phosphofructokinase (EC 2.7.1.11), encoded by Rfer_1479.
- fdp ⇌ dhap + g3p in the cytoplasm. fructose-bisphosphate aldolase (EC 4.1.2.13), encoded by Rfer_0204.
- dhap ⇌ g3p in the cytoplasm. triose-phosphate isomerase (EC 5.3.1.1), encoded by Rfer_1491.
- pi + nad + g3p ⇌ 13dpg + h + nadh in the cytoplasm. glyceraldehyde-3-phosphate dehydrogenase (NAD) (EC 1.2.1.12, 1.2.1.59), encoded by Rfer_4111.
- h2o + 13dpg → pi + h + 3pg in the cytoplasm. acylphosphatase (EC 3.6.1.7), encoded by Rfer_1453.
- 3pg ⇌ 2pg in the cytoplasm. phosphoglycerate mutase (EC 5.4.2.1, 5.4.2.11, 5.4.2.12), encoded by Rfer_1309.
- 2pg ⇌ h2o + pep in the cytoplasm. enolase (EC 4.2.1.11), encoded by Rfer_2650.
- pep + h + adp → pyr + atp in the cytoplasm. pyruvate kinase (EC 2.7.1.40), encoded by Rfer_0205.
- pyr + nad + coa → accoa + co2 + nadh in the cytoplasm. pyruvate dehydrogenase (EC 1.2.1, 1.2.1.51, 1.2.4.1), encoded by Rfer_2214 or Rfer_2213 or Rfer_2212.
- pyr + h2o + atp → pi + pep + 2 h + amp in the cytoplasm. phosphoenolpyruvate synthase (EC 2.7.9.2), encoded by Rfer_2191.
- 13dpg + adp ⇌ atp + 3pg in the cytoplasm. phosphoglycerate kinase (EC 2.7.2.3), encoded by Rfer_3690 or Rfer_0816.
- h2o + fdp → pi + f6p in the cytoplasm. fructose-bisphosphatase (EC 3.1.3.11), encoded by Rfer_1393 or Rfer_2704.
- glycogen + pi → g1p in the cytoplasm. glycogen phosphorylase, encoded by Rfer_0511.
- h + atp + g1p → ppi + adpglc in the cytoplasm. glucose-1-phosphate adenylyltransferase (EC 2.7.7.27), encoded by Rfer_0513.
- adpglc → glycogen + h + adp in the cytoplasm. glycogen synthase (ADPGlc) (EC 2.4.1.21), encoded by Rfer_0512.

Genes: Rfer_2650, Rfer_1479, Rfer_1127, Rfer_1309, Rfer_1453, Rfer_0204, Rfer_1393, Rfer_2704, Rfer_4111, Rfer_0511, Rfer_0512, Rfer_0513, Rfer_2214, Rfer_2213, Rfer_2212, Rfer_3690, Rfer_0816, Rfer_2191, Rfer_0205, Rfer_1491